iECH74115_1262 (pascalaldo/bigg_models_data): Nucleotide Salvage Pathway
Organism: an organism or community that the file does not name
141 reactions and 79 genes.
The model file names no subsystems; reactions are grouped by the subsystem or pathway that their identifiers have in BiGG, VMH, KEGG or MetaCyc, so a group may be only a fragment of its pathway.

1. 2',3'-cyclic-nucleotide phosphodiesterase (UMP) (periplasm) (23PDE2pp), EC 3.1.4.16
   2',3'-Cyclic UMP + H2O → 3'-UMP + H+  (periplasm)
   Genes: ECH74115_5730

2. 3'-nucleotidase (UMP) (periplasm) (3NTD2pp), EC 3.1.3.6
   3'-UMP + H2O → Phosphate + Uridine  (periplasm)
   Genes: ECH74115_5730

3. 2',3'-cyclic-nucleotide phosphodiesterase (CMP) (periplasm) (23PDE4pp), EC 3.1.4.16
   2',3'-Cyclic CMP + H2O → 3'-cmp + H+  (periplasm)
   Genes: ECH74115_5730

4. 3'-nucleotidase (CMP) (periplasm) (3NTD4pp), EC 3.1.3.6
   3'-cmp + H2O → Cytidine + Phosphate  (periplasm)
   Genes: ECH74115_5730

5. 2',3'-cyclic-nucleotide phosphodiesterase (AMP) (periplasm) (23PDE7pp), EC 3.1.4.16
   2',3'-Cyclic AMP + H2O → 3'-AMP + H+  (periplasm)
   Genes: ECH74115_5730

6. 3'-nucleotidase (AMP) (periplasm) (3NTD7pp), EC 3.1.3.6
   3'-AMP + H2O → Adenosine + Phosphate  (periplasm)
   Genes: ECH74115_5730

7. 2',3'-cyclic-nucleotide phosphodiesterase (GMP) (periplasm) (23PDE9pp), EC 3.1.4.16
   2',3'-Cyclic GMP + H2O → 3'-GMP + H+  (periplasm)
   Genes: ECH74115_5730

8. 3'-nucleotidase (GMP) (periplasm) (3NTD9pp), EC 3.1.3.6
   3'-GMP + H2O → Guanosine + Phosphate  (periplasm)
   Genes: ECH74115_5730

9. adenylate kinase (ADK1), EC 2.7.4.3
   AMP + ATP ⇌ 2 ADP  (cytosol)
   Genes: ECH74115_0566

10. adentylate kinase (GTP) (ADK3), EC 2.7.4.10, 2.7.4.4
   AMP + GTP ⇌ ADP + GDP  (cytosol)
   Genes: ECH74115_0566

11. adenylate cyclase (ADNCYC), EC 4.6.1.1
   ATP → cAMP + Diphosphate  (cytosol)
   Genes: ECH74115_5244

12. 3',5'-cyclic-nucleotide phosphodiesterase (PDE1), EC 3.1.4.17, 3.1.4.53
   cAMP + H2O → AMP + H+  (cytosol)
   Genes: dosP

13. ADPribose diphosphatase (ADPRDP), EC 3.6.1.13
   ADPribose + H2O → AMP + 2 H+ + alpha-D-Ribose 5-phosphate  (cytosol)
   Genes: ECH74115_4702 or ECH74115_4348

14. AMP nucleosidase (AMPN), EC 3.2.2.4
   AMP + H2O → Adenine + alpha-D-Ribose 5-phosphate  (cytosol)
   Genes: ECH74115_2824

15. adenine deaminase (ADD), EC 3.5.4.2
   Adenine + H2O + H+ → Hypoxanthine + Ammonium  (cytosol)
   Genes: ECH74115_5095

16. hypoxanthine dehydrogenase (HXAND), EC 1.17.1.4
   H2O + Hypoxanthine + NAD+ → H+ + NADH + Xanthine  (cytosol)
   Genes: ECH74115_4156 and ECH74115_4157 and ECH74115_4158

17. xanthine dehydrogenase (XAND), EC 1.17.1.4
   H2O + NAD+ + Xanthine → H+ + NADH + Urate  (cytosol)
   Genes: ECH74115_4156 and ECH74115_4157 and ECH74115_4158

18. xanthine phosphoribosyltransferase (XPPT), EC 2.4.2.22, 2.4.2.8
   5-Phospho-alpha-D-ribose 1-diphosphate + Xanthine → Diphosphate + Xanthosine 5'-phosphate  (cytosol)
   Genes: ECH74115_0283

19. 5'-nucleotidase (XMP) (NTD10), EC 3.1.3.5
   H2O + Xanthosine 5'-phosphate → Phosphate + Xanthosine  (cytosol)
   Genes: ECH74115_3995

20. Xanthosine hydrolase (XTSNH), EC 3.2.2.1
   H2O + Xanthosine → D-Ribose + Xanthine  (cytosol)
   Genes: ECH74115_0032

21. purine nucleoside phosphorylase Xanthosine (PUNP7), EC 2.4.2.-, 2.4.2.1
   Phosphate + Xanthosine ⇌ alpha-D-Ribose 1-phosphate + Xanthine  (cytosol)
   Genes: xapA

22. purine-nucleoside phosphorylase (Adenosine) (PUNP1), EC 2.4.2.1
   Adenosine + Phosphate ⇌ Adenine + alpha-D-Ribose 1-phosphate  (cytosol)
   Genes: ECH74115_5899

23. adenine phosphoribosyltransferase (ADPT), EC 2.4.2.7, 2.4.2.8
   Adenine + 5-Phospho-alpha-D-ribose 1-diphosphate → AMP + Diphosphate  (cytosol)
   Genes: ECH74115_0559

24. purine-nucleoside phosphorylase (Deoxyadenosine) (PUNP2), EC 2.4.2.1
   Deoxyadenosine + Phosphate ⇌ 2-Deoxy-D-ribose 1-phosphate + Adenine  (cytosol)
   Genes: ECH74115_5899

25. deoxyuridine phosphorylase (DURIPP), EC 2.4.2.1, 2.4.2.2, 2.4.2.3
   Deoxyuridine + Phosphate ⇌ 2-Deoxy-D-ribose 1-phosphate + Uracil  (cytosol)
   Genes: ECH74115_5897 or ECH74115_5899

26. purine-nucleoside phosphorylase (Deoxyguanosine) (PUNP4), EC 2.4.2.1, 2.4.2.4
   Deoxyguanosine + Phosphate ⇌ 2-Deoxy-D-ribose 1-phosphate + Guanine  (cytosol)
   Genes: ECH74115_5899

27. purine-nucleoside phosphorylase (Deoxyinosine) (PUNP6), EC 2.4.2.1, 2.4.2.4
   Deoxyinosine + Phosphate ⇌ 2-Deoxy-D-ribose 1-phosphate + Hypoxanthine  (cytosol)
   Genes: ECH74115_5899

28. thymidine phosphorylase (TMDPP), EC 2.4.2.2, 2.4.2.4
   Phosphate + Thymidine ⇌ 2-Deoxy-D-ribose 1-phosphate + Thymine  (cytosol)
   Genes: ECH74115_5897

29. hypoxanthine phosphoribosyltransferase (Hypoxanthine) (HXPRT), EC 2.4.2.8
   Hypoxanthine + 5-Phospho-alpha-D-ribose 1-diphosphate → IMP + Diphosphate  (cytosol)
   Genes: ECH74115_0283 or ECH74115_0133

30. 5'-nucleotidase (IMP) (NTD11), EC 3.1.3.5, 3.1.3.99
   H2O + IMP → Inosine + Phosphate  (cytosol)
   Genes: ECH74115_3995

31. Inosine hydrolase (INSH), EC 3.2.2.1, 3.2.2.2, 3.2.2.8
   H2O + Inosine → Hypoxanthine + D-Ribose  (cytosol)
   Genes: ECH74115_0032

32. purine-nucleoside phosphorylase (Inosine) (PUNP5), EC 2.4.2.1, 2.4.2.15
   Inosine + Phosphate ⇌ Hypoxanthine + alpha-D-Ribose 1-phosphate  (cytosol)
   Genes: ECH74115_5899

33. purine-nucleoside phosphorylase (Guanosine) (PUNP3), EC 2.4.2.1, 2.4.2.15
   Guanosine + Phosphate ⇌ Guanine + alpha-D-Ribose 1-phosphate  (cytosol)
   Genes: ECH74115_5899

34. guanine deaminase (GUAD), EC 3.5.4.3
   Guanine + H2O + H+ → Ammonium + Xanthine  (cytosol)
   Genes: ECH74115_4173

35. guanine phosphoribosyltransferase (GUAPRT), EC 2.4.2.22, 2.4.2.7, 2.4.2.8
   Guanine + 5-Phospho-alpha-D-ribose 1-diphosphate → GMP + Diphosphate  (cytosol)
   Genes: ECH74115_0283 or ECH74115_0133

36. guanylate kinase (GMP:ATP) (GK1), EC 2.7.4.8
   ATP + GMP ⇌ ADP + GDP  (cytosol)
   Genes: ECH74115_5020

37. 5'-nucleotidase (GMP) (NTD9), EC 3.1.3.5
   GMP + H2O → Guanosine + Phosphate  (cytosol)
   Genes: ECH74115_3995

38. guanosine kinase (GSNK), EC 2.7.1.73
   ATP + Guanosine → ADP + GMP + H+  (cytosol)
   Genes: ECH74115_0569

39. pyrimidine-nucleoside phosphorylase (uracil) (PYNP2r), EC 2.4.2.2, 2.4.2.3
   Phosphate + Uridine ⇌ alpha-D-Ribose 1-phosphate + Uracil  (cytosol)
   Genes: ECH74115_5272

40. dihydrouracil dehydrogenase (NAD) (DURADx), EC 1.3.1.1
   5,6-dihydrouracil + NAD+ ⇌ H+ + NADH + Uracil  (cytosol)
   Genes: ECH74115_3279 and ECH74115_3278

41. pyrimidine oxygenase (PYROX)
   H+ + NADH + O2 + Uracil → NAD+ + Ureidoacrylate peracid  (cytosol)
   Genes: ECH74115_1249 and ECH74115_1244

42. peroxyureidoacrylate hydrolase (URACPAH), EC 3.5.1.110
   H2O + Ureidoacrylate peracid → Carbamate + H+ + Peroxyaminoacrylate  (cytosol)
   Genes: ECH74115_1248

43. carbamate deaminase (CBMD), EC 3.5.1.110, 4.2.1.104
   Carbamate + 2 H+ → CO2 + Ammonium  (cytosol)
   Genes: none (spontaneous)

44. peroxyaminoacrylate reductase (POAACR)
   NADH + Peroxyaminoacrylate → 3-Aminoacrylate + H2O + NAD+  (cytosol)
   Genes: rutC

45. 3-aminoacrylate hydrolase (3AMACHYD), EC 3.5.1.-
   3-Aminoacrylate + H2O + H+ → Malonate semialdehyde + Ammonium  (cytosol)
   Genes: ECH74115_1246

46. malonic semialdehyde reductase (MSAR), EC 1.1.1.-, 1.1.1.298
   H+ + Malonate semialdehyde + NADPH → 3-Hydroxypropanoate + NADP+  (cytosol)
   Genes: ECH74115_1245 or ECH74115_2155

47. uracil phosphoribosyltransferase (UPPRT), EC 2.4.2.9
   5-Phospho-alpha-D-ribose 1-diphosphate + Uracil → Diphosphate + UMP  (cytosol)
   Genes: ECH74115_3720

48. 5'-nucleotidase (UMP) (NTD2), EC 3.1.3.5
   H2O + UMP → Phosphate + Uridine  (cytosol)
   Genes: ECH74115_3995 or ECH74115_5886

49. uridine kinase (GTP:Uridine) (URIK2), EC 2.7.1.48
   GTP + Uridine → GDP + H+ + UMP  (cytosol)
   Genes: ECH74115_3003

50. UMP kinase (UMPK), EC 2.7.4.14, 2.7.4.22, 2.7.4.4
   ATP + UMP ⇌ ADP + UDP  (cytosol)
   Genes: ECH74115_1071 or ECH74115_0181

51. insosine kinase (INSK), EC 2.7.1.73
   ATP + Inosine → ADP + H+ + IMP  (cytosol)
   Genes: ECH74115_0569

52. Ap4A synthetase (AP4AS), EC 2.7.7
   2 ATP + H+ → P1,P4-Bis(5'-adenosyl) tetraphosphate + Diphosphate  (cytosol)
   Genes: ECH74115_4180

53. Ap4A hydrolase (AP4AH), EC 3.6.1.41
   P1,P4-Bis(5'-adenosyl) tetraphosphate + H2O → 2 ADP + 2 H+  (cytosol)
   Genes: ECH74115_0054

54. Ap5A hydrolase (AP5AH), EC 3.6.1.61
   P1,P5-Bis(5'-adenosyl) pentaphosphate + H2O → ADP + ATP + 2 H+  (cytosol)
   Genes: ECH74115_0054

55. ATP amine hydrolysis (spontaneous) (ATPHs), EC 3.5.4.17, 3.5.4.18
   ATP + H2O + H+ → ITP + Ammonium  (cytosol)
   Genes: none (spontaneous)

56. adentylate kinase (ITP) (ADK4)
   AMP + ITP ⇌ ADP + IDP  (cytosol)
   Genes: ECH74115_0566

57. nucleoside-triphosphatase (ITP) (NTP10), EC 3.6.1, 3.6.1.5
   H2O + ITP → H+ + IDP + Phosphate  (cytosol)
   Genes: ECH74115_5677 or ECH74115_5909

58. Nucleoside triphosphate pyrophosphorylase (itp) (NTPP9), EC 3.6.1.-, 3.6.1.8, 3.6.1.9
   H2O + ITP → H+ + IMP + Diphosphate  (cytosol)
   Genes: ECH74115_4257

59. CMP nucleosidase (CMPN), EC 3.2.2.10
   CMP + H2O → Cytosine + alpha-D-Ribose 5-phosphate  (cytosol)

60. Cytosine deaminase (CSND), EC 3.5.4.1
   Cytosine + H2O + H+ → Ammonium + Uracil  (cytosol)
   Genes: ECH74115_0410

61. cytidylate kinase (CMP) (CYTK1), EC 2.7.4.14, 2.7.4.25
   ATP + CMP ⇌ ADP + CDP  (cytosol)
   Genes: ECH74115_1071

62. nucleoside-diphosphate kinase (ATP:CDP) (NDPK3), EC 2.7.4.6
   ATP + CDP ⇌ ADP + CTP  (cytosol)
   Genes: ECH74115_3743 or ECH74115_0566

63. nucleoside-triphosphatase (CTP) (NTP5), EC 3.6.1.15, 3.6.1.5
   CTP + H2O → CDP + H+ + Phosphate  (cytosol)
   Genes: ECH74115_5677

64. ribonucleoside-diphosphate reductase (CDP) (RNDR3), EC 1.17.4.1
   CDP + Reduced thioredoxin → dCDP + H2O + Oxidized thioredoxin  (cytosol)
   Genes: ((ECH74115_3368 and ECH74115_3369) and ECH74115_5214) or ((ECH74115_3368 and ECH74115_3369) and ECH74115_3819)

65. cytidylate kinase (dCMP) (CYTK2), EC 2.7.4.13, 2.7.4.14, 2.7.4.25
   ATP + dCMP ⇌ ADP + dCDP  (cytosol)
   Genes: ECH74115_1071

66. nucleoside-diphosphate kinase (ATP:dCDP) (NDPK7), EC 2.7.4.6
   ATP + dCDP ⇌ ADP + dCTP  (cytosol)
   Genes: ECH74115_0566 or ECH74115_3743

67. dCTP deaminase (DCTPD), EC 3.5.4.13
   dCTP + H2O + H+ → dUTP + Ammonium  (cytosol)
   Genes: ECH74115_3002

68. dUTP diphosphatase (DUTPDP), EC 3.6.1.-, 3.6.1.23, 3.6.1.9
   dUTP + H2O → dUMP + H+ + Diphosphate  (cytosol)
   Genes: ECH74115_5010 or ECH74115_3392

69. 5'-nucleotidase (dUMP) (NTD1), EC 3.1.3.5, 3.1.3.89
   dUMP + H2O → Deoxyuridine + Phosphate  (cytosol)
   Genes: ECH74115_3430 or ECH74115_3995 or ECH74115_5886

70. deoxyuridine kinase (ATP:Deoxyuridine) (DURIK1), EC 2.7.1.145, 2.7.1.21
   ATP + Deoxyuridine → ADP + dUMP + H+  (cytosol)
   Genes: ECH74115_1724

71. thymidylate synthase (TMDS), EC 2.1.1.45
   dUMP + 5,10-Methylenetetrahydrofolate → 7,8-Dihydrofolate + dTMP  (cytosol)
   Genes: ECH74115_4093

72. dTMP kinase (DTMPK), EC 2.7.4.12, 2.7.4.13, 2.7.4.9
   ATP + dTMP ⇌ ADP + dTDP  (cytosol)
   Genes: ECH74115_1477

73. nucleoside-diphosphate kinase (ATP:dTDP) (NDPK4), EC 2.7.4.6
   ATP + dTDP ⇌ ADP + dTTP  (cytosol)
   Genes: ECH74115_0566 or ECH74115_3743

74. Nucleoside triphosphate pyrophosphorylase (dttp) (NTPP7), EC 3.6.1.19, 3.6.1.9
   dTTP + H2O → dTMP + H+ + Diphosphate  (cytosol)
   Genes: ECH74115_4041 or ECH74115_3392

75. 5'-nucleotidase (dTMP) (NTD5), EC 3.1.3.35, 3.1.3.5, 3.1.3.89
   dTMP + H2O → Phosphate + Thymidine  (cytosol)
   Genes: ECH74115_3430 or ECH74115_3995 or ECH74115_5886

76. thymidine kinase (ATP:thymidine) (TMDK1), EC 2.7.1.145, 2.7.1.21
   ATP + Thymidine → ADP + dTMP + H+  (cytosol)
   Genes: ECH74115_1724

77. uridylate kinase dUMP (URIDK2r), EC 2.7.4.13, 2.7.4.4, 2.7.4.9
   ATP + dUMP ⇌ ADP + dUDP  (cytosol)
   Genes: ECH74115_0181

78. nucleoside-diphosphate kinase (ATP:dUDP) (NDPK6), EC 2.7.4.6
   ATP + dUDP ⇌ ADP + dUTP  (cytosol)
   Genes: ECH74115_3743 or ECH74115_0566

79. Nucleoside triphosphate pyrophosphorylase (dctp) (NTPP3), EC 3.6.1.12, 3.6.1.65, 3.6.1.9
   dCTP + H2O → dCMP + H+ + Diphosphate  (cytosol)
   Genes: ECH74115_4041 or ECH74115_3392 or ECH74115_2479

80. 5'-nucleotidase (dCMP) (NTD3), EC 3.1.3.5, 3.1.3.89
   dCMP + H2O → Deoxycytidine + Phosphate  (cytosol)
   Genes: ECH74115_3995 or ECH74115_3430

81. deoxycytidine deaminase (DCYTD), EC 3.5.4.5
   Deoxycytidine + H2O + H+ → Deoxyuridine + Ammonium  (cytosol)
   Genes: ECH74115_3275

82. ribonucleoside-diphosphate reductase (CDP) (glutaredoxin) (RNDR3b)
   CDP + glutaredoxin (reduced) → dCDP + glutaredoxin (oxidized) + H2O  (cytosol)
   Genes: (ECH74115_1003 and (ECH74115_3919 and ECH74115_3920)) or (ECH74115_4983 and (ECH74115_3919 and ECH74115_3920)) or (ECH74115_2366 and (ECH74115_3919 and ECH74115_3920)) or (ECH74115_1443 and (ECH74115_3919 and ECH74115_3920))

83. Nucleoside triphosphate pyrophosphorylase (ctp) (NTPP4), EC 3.6.1.65, 3.6.1.8, 3.6.1.9
   CTP + H2O → CMP + H+ + Diphosphate  (cytosol)
   Genes: ECH74115_2479 or ECH74115_4041

84. ribonucleoside-triphosphate reductase (CTP) (flavodoxin) (RNTR3c2)
   CTP + 2 Flavodoxin reduced + 2 H+ → dCTP + 2 flavodoxin semi oxidized + H2O  (cytosol)
   Genes: (ECH74115_0779 and ECH74115_5379 and ECH74115_5758 and ECH74115_5756) or (ECH74115_4186 and ECH74115_5379 and ECH74115_5758 and ECH74115_5756) or (ECH74115_0779 and ECH74115_5758) or (ECH74115_4186 and ECH74115_5758)

85. Gp4G hydrolase (GP4GH)
   P1,P4-Bis(5'-guanosyl) tetraphosphate + H2O → 2 GDP + 2 H+  (cytosol)
   Genes: ECH74115_0054

86. GTP amine hydrolysis (spontaneous) (GTPHs)
   GTP + H2O + H+ → Ammonium + XTP  (cytosol)
   Genes: none (spontaneous)

87. nucleoside-triphosphatase (XTP) (NTP12), EC 3.6.1
   H2O + XTP → H+ + Phosphate + XDP  (cytosol)
   Genes: ECH74115_5909

88. Nucleoside triphosphate pyrophosphorylase (xtp) (NTPP11), EC 3.6.1.-, 3.6.1.66
   H2O + XTP → H+ + Diphosphate + Xanthosine 5'-phosphate  (cytosol)
   Genes: ECH74115_4257

89. guanylate cyclase (GUACYC), EC 4.6.1.1, 4.6.1.2
   GTP → 3',5'-Cyclic GMP + Diphosphate  (cytosol)

90. 3',5'-cyclic-nucleotide phosphodiesterase (PDE4), EC 3.1.4.17, 3.1.4.35
   3',5'-Cyclic GMP + H2O → GMP + H+  (cytosol)
   Genes: dosP

91. nucleoside-diphosphate kinase (ATP:GDP) (NDPK1), EC 2.7.4.6
   ATP + GDP ⇌ ADP + GTP  (cytosol)
   Genes: ECH74115_0566 or ECH74115_3743

92. nucleoside-diphosphate kinase (ATP:UDP) (NDPK2), EC 2.7.4.6
   ATP + UDP ⇌ ADP + UTP  (cytosol)
   Genes: ECH74115_0566 or ECH74115_3743

93. Nucleoside triphosphate pyrophosphorylase (utp) (NTPP8), EC 3.6.1.8, 3.6.1.9
   H2O + UTP → H+ + Diphosphate + UMP  (cytosol)
   Genes: ECH74115_4041

94. ribonucleoside-triphosphate reductase (UTP) (flavodoxin) (RNTR4c2)
   2 Flavodoxin reduced + 2 H+ + UTP → dUTP + 2 flavodoxin semi oxidized + H2O  (cytosol)
   Genes: (ECH74115_0779 and ECH74115_5379 and ECH74115_5758 and ECH74115_5756) or (ECH74115_4186 and ECH74115_5379 and ECH74115_5758 and ECH74115_5756) or (ECH74115_0779 and ECH74115_5758) or (ECH74115_4186 and ECH74115_5758)

95. nicotinate-nucleotide adenylyltransferase (NNATr), EC 2.7.7.1, 2.7.7.18
   ATP + H+ + Nicotinate D-ribonucleotide ⇌ Deamino-NAD+ + Diphosphate  (cytosol)
   Genes: ECH74115_0728

96. 5'-nucleotidase (XMP) (NTD10pp), EC 3.1.3.5
   H2O + Xanthosine 5'-phosphate → Phosphate + Xanthosine  (periplasm)
   Genes: ECH74115_0572 or ECH74115_5558

97. 5'-nucleotidase (IMP) (NTD11pp), EC 3.1.3.5, 3.1.3.99
   H2O + IMP → Inosine + Phosphate  (periplasm)
   Genes: ECH74115_0572 or ECH74115_5558

98. 5'-nucleotidase (dIMP) (periplasm) (NTD12pp)
   dIMP + H2O → Deoxyinosine + Phosphate  (periplasm)
   Genes: ECH74115_0572 or ECH74115_5558

99. 5'-nucleotidase (dUMP) (NTD1pp), EC 3.1.3.5, 3.1.3.89
   dUMP + H2O → Deoxyuridine + Phosphate  (periplasm)
   Genes: ECH74115_0572 or ECH74115_5558

100. 5'-nucleotidase (UMP) (NTD2pp), EC 3.1.3.5
   H2O + UMP → Phosphate + Uridine  (periplasm)
   Genes: ECH74115_0572 or ECH74115_5558

101. 5'-nucleotidase (dCMP) (NTD3pp), EC 3.1.3.5, 3.1.3.89
   dCMP + H2O → Deoxycytidine + Phosphate  (periplasm)
   Genes: ECH74115_0572 or ECH74115_5558

102. 5'-nucleotidase (CMP) (NTD4), EC 3.1.3.5, 3.1.3.91
   CMP + H2O → Cytidine + Phosphate  (cytosol)
   Genes: ECH74115_3995

103. cytidine deaminase (CYTD), EC 3.5.4.5
   Cytidine + H2O + H+ → Ammonium + Uridine  (cytosol)
   Genes: ECH74115_3275

104. cytidine kinase (GTP) (CYTDK2), EC 2.7.1.213, 2.7.1.48
   Cytidine + GTP → CMP + GDP + H+  (cytosol)
   Genes: ECH74115_3003

105. 5'-nucleotidase (CMP) (NTD4pp), EC 3.1.3.5, 3.1.3.91
   CMP + H2O → Cytidine + Phosphate  (periplasm)
   Genes: ECH74115_0572 or ECH74115_5558

106. 5'-nucleotidase (dTMP) (NTD5pp), EC 3.1.3.35, 3.1.3.5, 3.1.3.89
   dTMP + H2O → Phosphate + Thymidine  (periplasm)
   Genes: ECH74115_0572 or ECH74115_5558

107. 5'-nucleotidase (dAMP) (NTD6pp), EC 3.1.3.5, 3.1.3.89
   dAMP + H2O → Deoxyadenosine + Phosphate  (periplasm)
   Genes: ECH74115_0572 or ECH74115_5558

108. 5'-nucleotidase (AMP) (NTD7), EC 3.1.3.5
   AMP + H2O → Adenosine + Phosphate  (cytosol)
   Genes: ECH74115_3995

109. Adenosine deaminase (ADA), EC 3.5.4.4
   Adenosine + H2O + H+ → Inosine + Ammonium  (cytosol)
   Genes: ECH74115_2335

110. adenosine kinase (ADNK1), EC 2.7.1.20, 2.7.1.74
   Adenosine + ATP → ADP + AMP + H+  (cytosol)
   Genes: ECH74115_0566

111. 5'-nucleotidase (AMP) (NTD7pp), EC 3.1.3.5
   AMP + H2O → Adenosine + Phosphate  (periplasm)
   Genes: ECH74115_0572 or ECH74115_5558

112. 5'-nucleotidase (dGMP) (NTD8pp), EC 3.1.3.5, 3.1.3.89
   dGMP + H2O → Deoxyguanosine + Phosphate  (periplasm)
   Genes: ECH74115_0572 or ECH74115_5558

113. 5'-nucleotidase (GMP) (NTD9pp), EC 3.1.3.5
   GMP + H2O → Guanosine + Phosphate  (periplasm)
   Genes: ECH74115_0572 or ECH74115_5558

114. nucleoside-triphosphatase (GTP) (NTP3), EC 3.6.1.15, 3.6.1.5, 3.6.5.1
   GTP + H2O → GDP + H+ + Phosphate  (cytosol)
   Genes: ECH74115_5677

115. nucleoside-triphosphatase (GTP) (periplasm) (NTP3pp), EC 3.6.1.15, 3.6.1.5, 3.6.5.1
   GTP + H2O → GDP + H+ + Phosphate  (periplasm)
   Genes: ECH74115_1216

116. Nucleoside triphosphate pyrophosphorylase (gtp) (NTPP2), EC 3.6.1.-, 3.6.1.8, 3.6.1.9
   GTP + H2O → GMP + H+ + Diphosphate  (cytosol)
   Genes: ECH74115_0107 or ECH74115_4041

117. Nucleoside triphosphate pyrophosphorylase (atp) (NTPP6), EC 3.6.1.8, 3.6.1.9
   ATP + H2O → AMP + H+ + Diphosphate  (cytosol)
   Genes: ECH74115_4041

118. Nucleoside triphosphate tripolyhydrolase (NTPTP2)
   GTP + H2O → Guanosine + Inorganic triphosphate  (cytosol)
   Genes: ECH74115_0170

119. ribonucleoside-diphosphate reductase (ADP) (RNDR1), EC 1.17.4.1
   ADP + Reduced thioredoxin → dADP + H2O + Oxidized thioredoxin  (cytosol)
   Genes: ((ECH74115_3368 and ECH74115_3369) and ECH74115_3819) or ((ECH74115_3368 and ECH74115_3369) and ECH74115_5214)

120. deoxyadenylate kinase (DADK), EC 2.7.4.11, 2.7.4.13, 2.7.4.3
   ATP + dAMP ⇌ ADP + dADP  (cytosol)
   Genes: ECH74115_0566

121. nucleoside-diphosphate kinase (ATP:dADP) (NDPK8), EC 2.7.4.6
   ATP + dADP ⇌ ADP + dATP  (cytosol)
   Genes: ECH74115_0566 or ECH74115_3743

122. dATP amine hydrolysis (spontaneous) (DATPHs)
   dATP + H2O + H+ → dITP + Ammonium  (cytosol)
   Genes: none (spontaneous)

123. nucleoside-triphosphatase (dITP) (NTP11)
   dITP + H2O → dIDP + H+ + Phosphate  (cytosol)
   Genes: ECH74115_5909

124. Nucleoside triphosphate pyrophosphorylase (ditp) (NTPP10), EC 3.6.1.-, 3.6.1.66
   dITP + H2O → dIMP + H+ + Diphosphate  (cytosol)
   Genes: ECH74115_4257

125. 5'-nucleotidase (dIMP) (NTD12)
   dIMP + H2O → Deoxyinosine + Phosphate  (cytosol)
   Genes: ECH74115_3430 or ECH74115_3995

126. Nucleoside triphosphate pyrophosphorylase (datp) (NTPP5), EC 3.6.1.19, 3.6.1.9
   dATP + H2O → dAMP + H+ + Diphosphate  (cytosol)
   Genes: ECH74115_4041 or ECH74115_2601

127. 5'-nucleotidase (dAMP) (NTD6), EC 3.1.3.5, 3.1.3.89
   dAMP + H2O → Deoxyadenosine + Phosphate  (cytosol)
   Genes: ECH74115_3430 or ECH74115_3995

128. Deoxyadenosine deaminase (DADA), EC 3.5.4.4
   Deoxyadenosine + H2O + H+ → Deoxyinosine + Ammonium  (cytosol)
   Genes: ECH74115_2335

129. ribonucleoside-diphosphate reductase (ADP) (glutaredoxin) (RNDR1b)
   ADP + glutaredoxin (reduced) → dADP + glutaredoxin (oxidized) + H2O  (cytosol)
   Genes: (ECH74115_1443 and (ECH74115_3919 and ECH74115_3920)) or (ECH74115_4983 and (ECH74115_3919 and ECH74115_3920)) or (ECH74115_2366 and (ECH74115_3919 and ECH74115_3920)) or (ECH74115_1003 and (ECH74115_3919 and ECH74115_3920))

130. ribonucleoside-diphosphate reductase (GDP) (RNDR2), EC 1.17.4.1
   GDP + Reduced thioredoxin → dGDP + H2O + Oxidized thioredoxin  (cytosol)
   Genes: ((ECH74115_3368 and ECH74115_3369) and ECH74115_5214) or ((ECH74115_3368 and ECH74115_3369) and ECH74115_3819)

131. deoxyguanylate kinase (dGMP:ATP) (DGK1), EC 2.7.4.12, 2.7.4.13, 2.7.4.8
   ATP + dGMP ⇌ ADP + dGDP  (cytosol)
   Genes: ECH74115_5020

132. nucleoside-diphosphate kinase (ATP:dGDP) (NDPK5), EC 2.7.4.6
   ATP + dGDP ⇌ ADP + dGTP  (cytosol)
   Genes: ECH74115_0566 or ECH74115_3743

133. Nucleoside triphosphate pyrophosphorylase (dgtp) (NTPP1), EC 3.6.1.-, 3.6.1.19, 3.6.1.9
   dGTP + H2O → dGMP + H+ + Diphosphate  (cytosol)
   Genes: ECH74115_0107 or ECH74115_4041

134. 5'-nucleotidase (dGMP) (NTD8), EC 3.1.3.5, 3.1.3.89
   dGMP + H2O → Deoxyguanosine + Phosphate  (cytosol)
   Genes: ECH74115_3430 or ECH74115_3995

135. Nucleoside triphosphate tripolyhydrolase (NTPTP1), EC 3.1.5.1
   dGTP + H2O → Deoxyguanosine + Inorganic triphosphate  (cytosol)
   Genes: ECH74115_0170

136. ribonucleoside-diphosphate reductase (GDP) (glutaredoxin) (RNDR2b)
   GDP + glutaredoxin (reduced) → dGDP + glutaredoxin (oxidized) + H2O  (cytosol)
   Genes: (ECH74115_1003 and (ECH74115_3919 and ECH74115_3920)) or (ECH74115_4983 and (ECH74115_3919 and ECH74115_3920)) or (ECH74115_1443 and (ECH74115_3919 and ECH74115_3920)) or (ECH74115_2366 and (ECH74115_3919 and ECH74115_3920))

137. ribonucleoside-diphosphate reductase (UDP) (RNDR4), EC 1.17.4.1
   Reduced thioredoxin + UDP → dUDP + H2O + Oxidized thioredoxin  (cytosol)
   Genes: ((ECH74115_3368 and ECH74115_3369) and ECH74115_5214) or ((ECH74115_3368 and ECH74115_3369) and ECH74115_3819)

138. ribonucleoside-diphosphate reductase (UDP) (glutaredoxin) (RNDR4b)
   glutaredoxin (reduced) + UDP → dUDP + glutaredoxin (oxidized) + H2O  (cytosol)
   Genes: (ECH74115_1003 and (ECH74115_3919 and ECH74115_3920)) or (ECH74115_1443 and (ECH74115_3919 and ECH74115_3920)) or (ECH74115_4983 and (ECH74115_3919 and ECH74115_3920)) or (ECH74115_2366 and (ECH74115_3919 and ECH74115_3920))

139. ribonucleoside-triphosphate reductase (ATP) (flavodoxin) (RNTR1c2)
   ATP + 2 Flavodoxin reduced + 2 H+ → dATP + 2 flavodoxin semi oxidized + H2O  (cytosol)
   Genes: (ECH74115_0779 and ECH74115_5379 and ECH74115_5758 and ECH74115_5756) or (ECH74115_4186 and ECH74115_5379 and ECH74115_5758 and ECH74115_5756) or (ECH74115_0779 and ECH74115_5758) or (ECH74115_4186 and ECH74115_5758)

140. ribonucleoside-triphosphate reductase (GTP) (flavodoxin) (RNTR2c2)
   2 Flavodoxin reduced + GTP + 2 H+ → dGTP + 2 flavodoxin semi oxidized + H2O  (cytosol)
   Genes: (ECH74115_0779 and ECH74115_5379 and ECH74115_5758 and ECH74115_5756) or (ECH74115_4186 and ECH74115_5379 and ECH74115_5758 and ECH74115_5756) or (ECH74115_0779 and ECH74115_5758) or (ECH74115_4186 and ECH74115_5758)

141. diguanylate cyclase (DGUNC)
   2 GTP → cdigmp + 2 Diphosphate  (cytosol)
   Genes: ECH74115_2128 or ECH74115_2127

Genes: ECH74115_5730, ECH74115_1246, ECH74115_2335, ECH74115_5095, ECH74115_0566, ECH74115_5244, ECH74115_4702, ECH74115_4348, ECH74115_0559, ECH74115_2824, ECH74115_0054, ECH74115_4180, ECH74115_0410, ECH74115_3275, ECH74115_3003, ECH74115_1071, ECH74115_3002, ECH74115_5020, ECH74115_1477, ECH74115_3279, ECH74115_3278, ECH74115_1724, ECH74115_5897, ECH74115_5899, ECH74115_5010, ECH74115_3392, ECH74115_0569, ECH74115_4173, ECH74115_0283, ECH74115_0133, ECH74115_4156, ECH74115_4157, ECH74115_4158, ECH74115_0032, ECH74115_1245, ECH74115_2155, ECH74115_3743, ECH74115_0728, ECH74115_3430, ECH74115_3995, ECH74115_5886, ECH74115_0572, ECH74115_5558, ECH74115_5677, ECH74115_5909, ECH74115_1216, ECH74115_0107, ECH74115_4041, ECH74115_4257, ECH74115_2479, ECH74115_2601, ECH74115_0170, dosP, rutC, ECH74115_5272, ECH74115_1249, ECH74115_1244, ECH74115_3368, ECH74115_3369, ECH74115_3819, ECH74115_5214, ECH74115_1443, ECH74115_3919, ECH74115_3920, ECH74115_4983, ECH74115_2366, ECH74115_1003, ECH74115_0779, ECH74115_5379, ECH74115_5758, ECH74115_5756, ECH74115_4186, ECH74115_4093, ECH74115_0181, ECH74115_3720, ECH74115_1248, xapA, ECH74115_2128, ECH74115_2127